2014_07_24_model (marichards/methanococcus): One carbon pool by folate
Organism: Methanococcus maripaludis S2
3 reactions and 1 gene.
The model file names no subsystems; reactions are grouped by the subsystem or pathway that their identifiers have in BiGG, VMH, KEGG or MetaCyc, so a group may be only a fragment of its pathway.

- H + NADPH + Dihydrofolate => NADP + Tetrahydrofolate in the cytosol. 5,6,7,8-Tetrahydrofolate:NADP+ oxidoreductase (EC 1.5.1.3), no gene assigned.
- H + NADH + 5-10-Methylenetetrahydrofolate => NAD + 5-Methyltetrahydrofolate in the cytosol. 5-methyltetrahydrofolate:NAD+ oxidoreductase (EC 1.5.1.20), encoded by 267377.1.peg.981.
- 2 H + 2 NADPH + Folate => 2 NADP + Tetrahydrofolate in the cytosol. dihydrofolate reductase (EC 1.5.1.3), no gene assigned.